Phenylalanine metabolism in an organism or community that the file does not name
Subsystem of gapfilled_cpd11463_c0 (C-CoMP-STC/GEM-mit1002), a genome-scale metabolic model of an organism or community that the file does not name. It holds 11 reactions and 16 genes.
The model file names no subsystems; reactions are grouped by the subsystem or pathway that their identifiers have in BiGG, VMH, KEGG or MetaCyc, so a group may be only a fragment of its pathway.

reaction | equation | compartment | EC | gene rule | PMID
2-phenylacetamide amidohydrolase | H2O + H+ + 2-Phenylacetamide <-> NH3 + PACT | cytosol | 3.5.1.4 | 3639 | -
acetaldehyde:NAD+ oxidoreductase (CoA-acetylating) | NAD + CoA + Acetaldehyde <-> NADH + Acetyl-CoA + H+ | cytosol | 1.2.1.10 | 616 or 1394 or 3149 or 358 or 1446 | -
Succinyl-CoA:acetyl-CoA C-acyltransferase | Acetyl-CoA + Succinyl-CoA <-> CoA + 3-Oxoadipyl-CoA | cytosol | 2.3.1.-, 2.3.1.16, 2.3.1.174 | - | -
(S)-3-hydroxyacyl-CoA:NAD+ oxidoreductase | NAD + 4 H+ + (3S)-3-Hydroxyadipyl-CoA <-> NADH + 3-Oxoadipyl-CoA | cytosol | 1.1.1.157, 1.1.1.35 | 1681 or 1248 or 555 | -
L-Phenylalanine,tetrahydrobiopterin:oxygen oxidoreductase (4-hydroxylating) | O2 + L-Phenylalanine + Tetrahydrobiopterin -> H2O + L-Tyrosine + Dihydrobiopterin | cytosol | 1.14.16.1 | 1115 | -
4-hydroxy-2-oxopentanoate pyruvate-lyase (acetaldehyde-forming) | Pyruvate + Acetaldehyde <-> 4-Hydroxy-2-oxovalerate | cytosol | 4.1.3.39 | 2018 | -
2-oxopent-4-enoate hydratase | H2O + Oxopent-4-enoate -> 4-Hydroxy-2-oxovalerate | cytosol | 4.2.1.80 | 3231 | -
L-Phenylalanine:2-oxoglutarate aminotransferase | 2-Oxoglutarate + L-Phenylalanine <-> L-Glutamate + Phenylpyruvate | cytosol | 2.6.1.1, 2.6.1.5, 2.6.1.57 | 2548 or 2073 or 2183 | -
Phenylpyruvate:oxygen oxidoreductase (hydroxylating,decarboxylating) | O2 + Phenylpyruvate -> CO2 + 2-Hydroxyphenylacetate | cytosol | 1.13.11.27 | 1490 | -
Phenyllactate:NAD+ oxidoreductase | NAD + PLCT <-> NADH + H+ + Phenylpyruvate | cytosol | 1.1.1.222, 1.1.1.237 | - | -
L-phenylalanine ammonia-lyase (trans-cinnamate-forming) | L-Phenylalanine -> NH3 + (E)-Cinnamate | cytosol | 4.3.1.24, 4.3.1.25, 4.3.1.5 | - | -

Genes: 3639, 616, 1394, 3149, 358, 1446, 1490, 1115, 1681, 1248, 555, 2018, 3231, 2548, 2073, 2183